Purine synthesis in Bifidobacterium boum DSM 20432
Subsystem of AGORA 1.03 Bifidobacterium boum DSM 20432, a genome-scale metabolic model of Bifidobacterium boum DSM 20432. It holds 11 reactions and 11 genes.

1. adenylsuccinate lyase (ADSL1r), EC 4.3.2.2
   N6-(1,2-Dicarboxyethyl)-AMP ⇌ AMP + Fumarate  (cytosol)
   Genes: g.239935.CDS.1275 or g.239935.CDS.1275

2. adenylosuccinate lyase (ADSL2r), EC 4.3.2.2
   (S)-2-[5-Amino-1-(5-phospho-D-ribosyl)imidazole-4-carboxamido]succinate ⇌ 5-Amino-1-(5-Phospho-D-ribosyl)imidazole-4-carboxamide + Fumarate  (cytosol)
   Genes: g.239935.CDS.1275 or g.239935.CDS.1275

3. Phosphoribosylaminoimidazolecarboxamide Formyltransferase (AICART), EC 2.1.2.3
   10-Formyltetrahydrofolate + 5-Amino-1-(5-Phospho-D-ribosyl)imidazole-4-carboxamide ⇌ 5-Formamido-1-(5-phospho-D-ribosyl)imidazole-4-carboxamide + 5,6,7,8-Tetrahydrofolate  (cytosol)
   Genes: g.239935.CDS.364 and g.239935.CDS.364

4. IMP Cyclohydrolase (IMPC), EC 2.1.2.3, 3.5.4.10
   H2O + IMP ⇌ 5-Formamido-1-(5-phospho-D-ribosyl)imidazole-4-carboxamide  (cytosol)
   Genes: g.239935.CDS.364 and g.239935.CDS.364

5. Glutamine Phosphoribosyldiphosphate Amidotransferase (GLUPRT), EC 2.4.2.14
   L-glutamine + H2O + 5-Phospho-alpha-D-ribose 1-diphosphate → L-glutamate(1-) + Diphosphate + 5-Phospho-beta-D-ribosylamine  (cytosol)
   Genes: g.239935.CDS.1769 or g.239935.CDS.614

6. phosphoribosylglycinamide synthetase (PRAGS)
   ATP + Glycine + 5-Phospho-beta-D-ribosylamine → ADP + N1-(5-Phospho-D-ribosyl)glycinamide + H+ + phosphate  (cytosol)
   Genes: g.239935.CDS.1544

7. GAR transformylase-T (GART), EC 2.1.2, 2.1.2.-
   ATP + Formate + N1-(5-Phospho-D-ribosyl)glycinamide → ADP + N2-Formyl-N1-(5-phospho-D-ribosyl)glycinamide + H+ + phosphate  (cytosol)
   Genes: g.239935.CDS.1110

8. Phosphoribosylformylglycinamidine Synthase (PRFGS), EC 6.3.5.3
   ATP + N2-Formyl-N1-(5-phospho-D-ribosyl)glycinamide + L-glutamine + H2O → ADP + 2-(Formamido)-N1-(5-phospho-D-ribosyl)acetamidine + L-glutamate(1-) + H+ + phosphate  (cytosol)
   Genes: g.239935.CDS.1447 and unknown gene and g.239935.CDS.1447

9. phosphoribosylaminoimidazole synthase (PRAIS), EC 6.3.3.1
   ATP + 2-(Formamido)-N1-(5-phospho-D-ribosyl)acetamidine → ADP + 5-amino-1-(5-phospho-D-ribosyl)imidazole + 2 H+ + phosphate  (cytosol)
   Genes: g.239935.CDS.1400 or g.239935.CDS.1400

10. Phosphoribosylaminoimidazole carboxylase (AIRC4)
   5-amino-1-(5-phospho-D-ribosyl)imidazole + ATP + Bicarbonate → 5-amino-1-(5-phospho-D-ribosyl)imidazole-4-carboxylate + ADP + H+ + phosphate  (cytosol)
   Genes: g.239935.CDS.1097 and g.239935.CDS.1105

11. phosphoribosylaminoimidazolesuccinocarboxamide synthase (PRASCSi), EC 6.3.2.6
   5-amino-1-(5-phospho-D-ribosyl)imidazole-4-carboxylate + L-aspartate(1-) + ATP → (S)-2-[5-Amino-1-(5-phospho-D-ribosyl)imidazole-4-carboxamido]succinate + ADP + H+ + phosphate  (cytosol)
   Genes: g.239935.CDS.1106 or g.239935.CDS.1400